AGORA2 Escherichia coli O104 H4 str 11 4522: Glycine, serine, alanine, and threonine metabolism
Organism: Escherichia coli O104 H4 str 11 4522
23 reactions and 44 genes.

reaction | equation | compartment | EC | gene rule | PMID
AACTOOR: Aminoacetone:Oxygen Oxidoreductase (Deaminating) (Flavin-Containing) | ammonioacetone + H2O + O2 → Hydrogen peroxide + methylglyoxal + Ammonium | cytosol | 1.4.3.21, 1.4.3.4, 1.4.3.6 | EUIG_RS01655 | -
ALSAR: O3-Acetyl-L-serine acetate-lyase (adding 3,4-dihydroxypyridin-1-yl) | 3,4-Dihydroxypyridine + O-Acetyl-L-serine ⇌ 3-(3,4-Dihydroxypyridin-1-yl)-L-alanine + Acetate + 2 H+ | cytosol | - | WP_001034031.1 or EUIG_RS21800 | -
ASPKi: aspartate kinase, irreversible | L-aspartate + ATP → 4-Phospho-L-aspartate + ADP | cytosol | - | 1068615.3.2783.peg or 1068615.3.2863.peg or 1068615.3.3315.peg | -
ASAD: aspartate-semialdehyde dehydrogenase | L-Aspartate 4-semialdehyde + NADP+ + phosphate ⇌ 4-Phospho-L-aspartate + H+ + NADPH | cytosol | 1.2.1.11 | 1068615.3.2174_2.peg or 1068615.3.948_2.peg | -
CHOLD: choline dehydrogenase | Choline + NAD+ → betaine aldehyde + H+ + NADH | cytosol | 1.1.1.-, 1.1.1.1 | EUIG_RS07785 or (EUIG_RS02520 or EUIG_RS13780 or EUIG_RS01245 or EUIG_RS12115 or WP_000061766.1 or EUIG_RS07695 or WP_001386983.1 or EUIG_RS10015 or EUIG_RS28765 or WP_000737352.1) | -
BETALDHx: betaine-aldehyde dehydrogenase | betaine aldehyde + H2O + NAD+ → glycine betaine + 2 H+ + NADH | cytosol | 1.2.1.8 | EUIG_RS07780 | -
BETALDHy: betaine-aldehyde dehydrogenase | betaine aldehyde + H2O + NADP+ → glycine betaine + 2 H+ + NADPH | cytosol | 1.2.1.8 | EUIG_RS07780 | -
HSDx: homoserine dehydrogenase (NADH) | L-homoserine + NAD+ ⇌ L-Aspartate 4-semialdehyde + H+ + NADH | cytosol | 1.1.1.3 | 1068615.3.2783_1.peg or 1068615.3.3315_1.peg | -
HSDy: homoserine dehydrogenase (NADPH) | L-homoserine + NADP+ ⇌ L-Aspartate 4-semialdehyde + H+ + NADPH | cytosol | 1.1.1.3 | 1068615.3.2783.peg or 1068615.3.3315.peg | -
HSK: homoserine kinase | ATP + L-homoserine → ADP + H+ + O-phosphonato-L-homoserine(2-) | cytosol | 2.7.1.39 | 1068615.3.3316_6.peg | -
THRS: Threonine Synthase | H2O + O-phosphonato-L-homoserine(2-) → phosphate + L-threonine | cytosol | 4.2.3.1 | 1068615.3.3317.peg | -
THRAi: Threonine aldolase | L-threonine → Acetaldehyde + Glycine | cytosol | - | 1068615.3.4243.peg | -
GCCa: glycine-cleavage complex | Glycine + H+ + Lipoylprotein → S-Aminomethyldihydrolipoylprotein + CO2 | cytosol | 1.4.4.2 | EUIG_RS17590 | -
GCCb: glycine cleavage complex | S-Aminomethyldihydrolipoylprotein + 5,6,7,8-Tetrahydrofolate → Dihydrolipolprotein + 5,10-Methylenetetrahydrofolate + Ammonium | cytosol | 2.1.2.10 | (EUIG_RS17585 and EUIG_RS17580) or (EUIG_RS19520 or WP_001028614.1 or WP_000173474.1) | -
GCCc: glycine-cleavage complex | Dihydrolipolprotein + NAD+ → H+ + Lipoylprotein + NADH | cytosol | 1.8.1.4 | EUIG_RS08820 or (EUIG_RS17590 and EUIG_RS17585) or (unknown gene and EUIG_RS17585 and unknown gene) | -
GHMT2r: Glycine Hydroxymethyltransferase, Reversible | L-serine + 5,6,7,8-Tetrahydrofolate ⇌ Glycine + H2O + 5,10-Methylenetetrahydrofolate | cytosol | 2.1.2.1 | 1068615.3.1200.peg | -
GLYAT: glycine C-acetyltransferase | Acetyl-CoA + Glycine ⇌ L-2-amino-3-oxobutanoic acid + CoA | cytosol | 2.3.1.29 | 1068615.3.1736_5.peg or 1068615.3.2406_4.peg | -
THRD: L-threonine dehydrogenase | NAD+ + L-threonine → L-2-amino-3-oxobutanoic acid + H+ + NADH | cytosol | 1.1.1.103 | 1068615.3.2405.peg | -
THRD_L: L-Threonine Deaminase | L-threonine → 2-Oxobutanoate + Ammonium | cytosol | 4.3.1.19 | 1068615.3.1872_2.peg or 1068615.3.2608_3.peg | -
OCSERAL: O-carbamoyl-L-serine ammonia-lyase (decarboxylating; pyruvate-forming) | H2O + H+ + O-Carbamoyl-L-serine ⇌ CO2 + 2 Ammonium + Pyruvate | cytosol | - | WP_000626410.1 | -
PSERT: Phosphoserine Transaminase | 3-phosphonatooxypyruvate(3-) + L-glutamate → 2-Oxoglutarate + O-Phospho-L-serine | cytosol | 2.6.1.52 | 1068615.3.4281_2.peg | -
PSP_L: Phosphoserine Phosphatase (L-Serine) | H2O + O-Phospho-L-serine → phosphate + L-serine | cytosol | 3.1.3.3 | 1068615.3.1210_6.peg or 1068615.3.3298_4.peg | -
SERD_D: d_Serine deaminase | D-serine → Ammonium + Pyruvate | cytosol | 4.3.1.18 | EUIG_RS20155 or WP_000426433.1 | -

Genes: EUIG_RS01655, WP_001034031.1, EUIG_RS21800, 1068615.3.2174_2.peg, 1068615.3.948_2.peg, 1068615.3.2783.peg, 1068615.3.2863.peg, 1068615.3.3315.peg, EUIG_RS07780, EUIG_RS07785, EUIG_RS02520, EUIG_RS13780, EUIG_RS01245, EUIG_RS12115, WP_000061766.1, EUIG_RS07695, WP_001386983.1, EUIG_RS10015, EUIG_RS28765, WP_000737352.1, EUIG_RS17590, EUIG_RS17585, EUIG_RS17580, EUIG_RS19520, WP_001028614.1, WP_000173474.1, EUIG_RS08820, 1068615.3.1200.peg, 1068615.3.1736_5.peg, 1068615.3.2406_4.peg, 1068615.3.2783_1.peg, 1068615.3.3315_1.peg, 1068615.3.3316_6.peg, WP_000626410.1, 1068615.3.4281_2.peg, 1068615.3.1210_6.peg, 1068615.3.3298_4.peg, EUIG_RS20155, WP_000426433.1, 1068615.3.4243.peg, 1068615.3.2405.peg, 1068615.3.1872_2.peg, 1068615.3.2608_3.peg, 1068615.3.3317.peg